AGORA2 Escherichia coli 2 3916: O-glycan degradation
Organism: Escherichia coli 2 3916
5 reactions and 2 genes.

- CMP-N-acetyl-beta-neuraminate(2-) + ganglioside GM1 <=> CMP + GD1b + H+ in the cytosol. GD1b synthase, encoded by EC23916_RS07505.
- N-Acetyl-D-galactosaminyl-1,4-beta-N-acetylneuraminyl-2,3-alpha-D- galactosyl-1,4-beta-D-glucosylceramide + CMP-N-acetyl-beta-neuraminate(2-) <=> CMP + GD2 + H+ in the cytosol. GD2 synthase, encoded by EC23916_RS07505.
- CMP-N-acetyl-beta-neuraminate(2-) + GT1a <=> CMP + GQ1 + H+ in the cytosol. GQ1 synthase, encoded by EC23916_RS07505.
- CMP-N-acetyl-beta-neuraminate(2-) + N-acetylneuraminosyl-D-galactosyl-N-acetyl-D-galactosaminyl-(N-acetylneuraminosyl)-D-galactosyl-D-glucosylceramide dianion <=> CMP + GT1b + H+ in the cytosol. GT1b synthase, encoded by EC23916_RS07505.
- GT1b + H2O => N-acetylneuraminate + GD1b in the cytosol. Sialidase, Cytosol (Neu2), encoded by WP_000871482.1.

Genes: EC23916_RS07505, WP_000871482.1